1841868.3 (emmamglass/ProbioticsAndWomensHealth): Nicotinate and nicotinamide metabolism
Organism: Provencibacterium massiliense
17 reactions and 22 genes.
The model file names no subsystems; reactions are grouped by the subsystem or pathway that their identifiers have in BiGG, VMH, KEGG or MetaCyc, so a group may be only a fragment of its pathway.
Identifiers like capr:EQM14_08000 are KEGG genes, often of other species, which seem to stand in for this genome's matching genes.

1. Rxnbwi-19.X, EC 2.7.1.23
   ATP + NAD <-> NADP + ADP + H+  (cytosol)
   Genes: capr:EQM14_08000

2. NAD diphosphatase, EC 3.6.1.22, 3.6.1.9
   H2O + NAD -> AMP + 2 H+ + Nicotinamide ribonucleotide  (cytosol)
   Genes: adp:NCTC12871_00084

3. Nicotinamide ribonucleotide phosphohydrolase, EC 3.1.3.5
   Nicotinamide ribonucleotide + H2O <-> Phosphate + N-Ribosylnicotinamide  (cytosol)
   Genes: elm:ELI_2095

4. N-ribosylnicotinamide ribohydrolase, EC 3.2.2.-, 3.2.2.1
   N-Ribosylnicotinamide + H2O -> Nicotinamide + beta-D-Ribofuranose + H+  (cytosol)
   Genes: masz:C9I28_19205 or pbk:Back11_02390 or aab:A4R43_38580 or gqu:AWC35_14210

5. N-Ribosylnicotinamide:orthophosphate ribosyltransferase, EC 2.4.2.1
   Phosphate + N-Ribosylnicotinamide <-> H+ + Nicotinamide + Ribose 1-phosphate  (cytosol)
   Genes: fpra:CG447_13185

6. Nicotinamidase, EC 3.5.1.19, 3.5.1.4
   H2O + Nicotinamide <-> NH3 + Niacin  (cytosol)
   Genes: cbla:CBLAS_1687

7. Nicotinate Phosphoribosyltransferase, EC 2.4.2.11
   Nicotinate ribonucleotide + PPi <-> Niacin + PRPP  (cytosol)
   Genes: aaxa:NCTC10138_01451 or ccl:Clocl_0991

8. Nicotinate D-ribonucleoside:orthophosphate ribosyltransferase, EC 2.4.2.1
   Nicotinate D-ribonucleoside + Phosphate <-> H+ + Niacin + Ribose 1-phosphate  (cytosol)
   Genes: fpra:CG447_13185

9. ATP:N-ribosylnicotinamide 5'-phosphotransferase, EC 2.7.1.22
   ATP + N-Ribosylnicotinamide <-> ADP + H+ + Nicotinamide ribonucleotide  (cytosol)
   Genes: smf:Smon_0517

10. Atp:Nicotinamide-Nucleotide Adenylyltransferase, Nucleus, EC 2.7.7.1, 2.7.7.18
   ATP + Nicotinamide ribonucleotide <-> NAD + PPi  (cytosol)
   Genes: ati:AL072_31095 or gfe:Gferi_17995 or ccel:CCDG5_0474 or smf:Smon_0517 or mul:MUL_3692

11. Nicotinamide-D-ribonucleotide amidohydrolase, EC 3.5.1.42
   H2O + Nicotinamide ribonucleotide <-> NH3 + Nicotinate ribonucleotide  (cytosol)
   Genes: ccel:CCDG5_1784 or cmiu:B1H56_03590

12. Nicotinate D-ribonucleotide phosphohydrolase, EC 3.1.3.5
   H2O + Nicotinate ribonucleotide -> Nicotinate D-ribonucleoside + Phosphate  (cytosol)
   Genes: elm:ELI_2095

13. Deamino-NAD+ nucleotidohydrolase, EC 3.6.1.22, 3.6.1.9
   H2O + Deamido-NAD <-> AMP + 2 H+ + Nicotinate ribonucleotide  (cytosol)
   Genes: adp:NCTC12871_00084

14. Atp:Nicotinamide-Nucleotide Adenylyltransferase, Nucleus, EC 2.7.7.1, 2.7.7.18
   ATP + Nicotinate ribonucleotide -> PPi + Deamido-NAD  (cytosol)
   Genes: ati:AL072_31095 or gfe:Gferi_17995 or ccel:CCDG5_0474 or smf:Smon_0517 or mul:MUL_3692

15. Nad(+) Synthase (Glutamine-Hydrolysing), EC 6.3.5.1
   Deamido-NAD + H2O + ATP + L-Glutamine -> NAD + PPi + AMP + L-Glutamate + 2 H+  (cytosol)
   Genes: bprs:CK3_32040 or fpla:A4U99_02000

16. Nad(+) Synthetase, EC 6.3.1.5, 6.3.5.1
   ATP + NH3 + Deamido-NAD -> NAD + PPi + AMP + 2 H+  (cytosol)
   Genes: dmi:Desmer_2369

17. L-Aspartate Oxidase, EC 1.4.3.16
   O2 + L-Aspartate -> Iminoaspartate + H2O2  (cytosol)
   Genes: ttn:TTX_0293

Genes: masz:C9I28_19205, pbk:Back11_02390, aab:A4R43_38580, gqu:AWC35_14210, bprs:CK3_32040, fpla:A4U99_02000, capr:EQM14_08000, aaxa:NCTC10138_01451, ccl:Clocl_0991, elm:ELI_2095, adp:NCTC12871_00084, ttn:TTX_0293, dmi:Desmer_2369, fpra:CG447_13185, ati:AL072_31095, gfe:Gferi_17995, ccel:CCDG5_0474, smf:Smon_0517, mul:MUL_3692, ccel:CCDG5_1784, cmiu:B1H56_03590, cbla:CBLAS_1687